Plant polysaccharide degradation in Klebsiella pneumoniae VAKPC280
Subsystem of AGORA2 Klebsiella pneumoniae VAKPC280, a genome-scale metabolic model of Klebsiella pneumoniae VAKPC280, version 2.01. It holds 10 reactions and 9 genes.
Reactions are grouped by the subsystem they have in other AGORA2 strains.

reaction | equation | compartment | EC | gene rule | PMID
ABGAFT: UDP-apiose:apigenin 7-O-beta-D-glucoside 2-O-beta-D-apiofuranosyltransferase | Apigenin 7-O-beta-D-glucoside + UDP-apiose <-> Apigenin 7-O-[beta-D-apiosyl-(1->2)-beta-D-glucoside] + H+ + UDP | cytoplasm | - | HK41_RS04690 | -
ARABASE3epp: arabinotriose arabinosidase, periplasmatic | Arabinotriose + 2 H2O -> 3 L-arabinose | periplasm | - | - | -
ARABPT: ATP:L-arabinose 1-phosphotransferase | L-arabinose + ATP <-> ADP + beta-L-Arabinose 1-phosphate | cytoplasm | - | WP_002882885.1 or HK41_RS06505 | -
STYSGH: a-galactosidase (stachyose) | H2O + Stachyose <-> D-Galactose + Raffinose | cytoplasm | 3.2.1.22 | WP_004151861.1 or HK41_RS06455 or HK41_RS01290 | -
RAFGH: Raffinose galactohydrolase | H2O + Raffinose -> D-Galactose + Sucrose | cytoplasm | 3.2.1.22 | HK41_RS01290 or HK41_RS06455 or WP_004151861.1 | -
SUCR: sucrose hydrolyzing enzyme | H2O + Sucrose -> D-Fructose + D-glucose | cytoplasm | 3.2.1.26 | - | -
RAFH: raffinose hydrolyzing enzyme | H2O + Raffinose -> D-Fructose + Melibiose | cytoplasm | 3.2.1.26 | - | -
GALS3: a-galactosidase (melibiose) | H2O + Melibiose -> D-Galactose + D-glucose | cytoplasm | 3.2.1.22 | HK41_RS01290 or WP_004151861.1 or HK41_RS06455 | -
VCNH: Vicianin hydrolase | Benzaldehyde cyanohydrin + Vicianose <-> H2O + (R)-Vicianin | cytoplasm | - | HK41_RS07210 or HK41_RS22450 or HK41_RS18885 | -
XYLOTTR_DEG: Xylotetraose degradation | 4 H2O + Xylooligosaccharide, xylotetraose -> 4 aldehydo-D-xylose | cytoplasm | - | - | -

Genes: HK41_RS04690, WP_002882885.1, HK41_RS06505, HK41_RS01290, WP_004151861.1, HK41_RS06455, HK41_RS07210, HK41_RS22450, HK41_RS18885